Pathway: Microbial metabolism in diverse environments - Tenacibaculum dicentrarchi
KEGG pathway tdi01120
Organism: Tenacibaculum dicentrarchi (Prokaryotes > Bacteria > Bacteroidota > Tenacibaculum)
Projected from a reference pathway through KEGG orthologs, so not all of it need apply to this organism.
Class: Pathway map

Pentose phosphate pathway, non-oxidative phase, fructose-6P => ribose-5P (module M00007, complete in this genome):
Step 1: D-Fructose 6-phosphate + D-Glyceraldehyde 3-phosphate <=> D-Erythrose 4-phosphate + D-Xylulose 5-phosphate (R01067, EC 2.2.1.1). Catalysed by transketolase: AUW17_05770, AUW17_06070.
Step 2: D-Erythrose 4-phosphate + D-Fructose 6-phosphate <=> Sedoheptulose 7-phosphate + D-Glyceraldehyde 3-phosphate. Sedoheptulose 7-phosphate + D-Glyceraldehyde 3-phosphate <=> D-Erythrose 4-phosphate + D-Fructose 6-phosphate (R08575, EC 2.2.1.2). Catalysed by transaldolase: AUW17_03660.
Step 3: Sedoheptulose 7-phosphate + D-Glyceraldehyde 3-phosphate <=> D-Ribose 5-phosphate + D-Xylulose 5-phosphate (R01641, EC 2.2.1.1). Catalysed by transketolase: AUW17_05770, AUW17_06070.
Step 4: D-Xylulose 5-phosphate <=> D-Ribulose 5-phosphate. D-Ribulose 5-phosphate <=> D-Xylulose 5-phosphate (R01529, EC 5.1.3.1). Catalysed by ribulose-phosphate 3-epimerase: AUW17_01415.
Step 5: D-Ribulose 5-phosphate <=> D-Ribose 5-phosphate. D-Ribose 5-phosphate <=> D-Ribulose 5-phosphate (R01056, EC 5.3.1.6). Catalysed by ribose 5-phosphate isomerase B: AUW17_12705.

Phosphate acetyltransferase-acetate kinase pathway, acetyl-CoA => acetate (module M00579, complete in this genome):
Step 1: Acetyl-CoA <=> Acetyl phosphate. Acetyl-CoA + Orthophosphate <=> CoA + Acetyl phosphate (R00230, EC 2.3.1.8). Catalysed by phosphate acetyltransferase: AUW17_02265.
Step 2: Acetyl phosphate <=> Acetate. ATP + Acetate <=> ADP + Acetyl phosphate (R00315, EC 2.7.2.1). Catalysed by acetate kinase: AUW17_02270.

Reductive pentose phosphate cycle (Calvin cycle) (module M00165, partly present):
Step 1: CO2 + D-Ribulose 1,5-bisphosphate <=> 3-Phospho-D-glycerate. Reaction R00024. No gene is listed for this step.
Step 2: 3-Phospho-D-glycerate <=> 3-Phospho-D-glyceroyl phosphate. ATP + 3-Phospho-D-glycerate <=> ADP + 3-Phospho-D-glyceroyl phosphate (R01512, EC 2.7.2.3). Catalysed by phosphoglycerate kinase: pgk (AUW17_00675).
Step 3: 3-Phospho-D-glyceroyl phosphate <=> D-Glyceraldehyde 3-phosphate. D-Glyceraldehyde 3-phosphate + Orthophosphate + NAD+ <=> 3-Phospho-D-glyceroyl phosphate + NADH + H+ (R01061, EC 1.2.1.12). Catalysed by glyceraldehyde 3-phosphate dehydrogenase (phosphorylating): AUW17_03975, AUW17_07880.
Step 4: D-Glyceraldehyde 3-phosphate <=> Glycerone phosphate (R01015, EC 5.3.1.1). Catalysed by triosephosphate isomerase (TIM): AUW17_09675.
Step 5: D-Glyceraldehyde 3-phosphate + Glycerone phosphate <=> D-Fructose 1,6-bisphosphate. D-Fructose 1,6-bisphosphate <=> Glycerone phosphate + D-Glyceraldehyde 3-phosphate (R01068, EC 4.1.2.13). Catalysed by fructose-bisphosphate aldolase, class II: AUW17_02130.
Step 6: D-Fructose 1,6-bisphosphate <=> D-Fructose 6-phosphate. D-Fructose 1,6-bisphosphate + H2O <=> D-Fructose 6-phosphate + Orthophosphate (R00762, EC 3.1.3.11). Catalysed by fructose-1,6-bisphosphatase I: AUW17_11810.
Step 7: D-Fructose 6-phosphate + D-Glyceraldehyde 3-phosphate <=> D-Erythrose 4-phosphate + D-Xylulose 5-phosphate. Reaction R01067 (AUW17_05770, AUW17_06070), as in step 1 of module M00007.
Step 8: D-Erythrose 4-phosphate + Glycerone phosphate <=> Sedoheptulose 1,7-bisphosphate. Sedoheptulose 1,7-bisphosphate <=> Glycerone phosphate + D-Erythrose 4-phosphate (R01829, EC 4.1.2.13). Catalysed by fructose-bisphosphate aldolase, class II: AUW17_02130.
Step 9: From the product of step 7: D-Erythrose 4-phosphate + D-Fructose 6-phosphate <=> Sedoheptulose 7-phosphate + D-Glyceraldehyde 3-phosphate. Reaction R08575 (AUW17_03660), as in step 2 of module M00007.
Step 10: From the product of step 8: Sedoheptulose 1,7-bisphosphate <=> Sedoheptulose 7-phosphate. Reaction R01845. No gene is listed for this step.
Step 11: Sedoheptulose 7-phosphate + D-Glyceraldehyde 3-phosphate <=> D-Ribose 5-phosphate + D-Xylulose 5-phosphate. Reaction R01641 (AUW17_05770, AUW17_06070), as in step 3 of module M00007.
Step 12: D-Ribose 5-phosphate <=> D-Ribulose 5-phosphate. Reaction R01056 (AUW17_12705), as in step 5 of module M00007.
Step 13: From the product of step 11: D-Xylulose 5-phosphate <=> D-Ribulose 5-phosphate. Reaction R01529 (AUW17_01415), as in step 4 of module M00007.
Step 14: D-Ribulose 5-phosphate <=> D-Ribulose 1,5-bisphosphate. Reaction R01523. No gene is listed for this step.

Reductive citrate cycle (Arnon-Buchanan cycle) (module M00173, partly present):
Step 1: Acetyl-CoA <=> Pyruvate. Reaction R01196 or R10866. No gene is listed for this step.
Step 2: Pyruvate <=> Phosphoenolpyruvate. Reaction R00199 or R00206. No gene is listed for this step.
Step 3: Phosphoenolpyruvate <=> Oxaloacetate. Reaction R00345. No gene is listed for this step.
- Alternative to steps 2-3: Pyruvate <=> Oxaloacetate. ATP + Pyruvate + HCO3- <=> ADP + Orthophosphate + Oxaloacetate (R00344, EC 6.4.1.1). Catalysed by pyruvate carboxylase: AUW17_09810.
Step 4: Oxaloacetate <=> (S)-Malate. (S)-Malate + NAD+ <=> Oxaloacetate + NADH + H+ (R00342, EC 1.1.1.37). Catalysed by malate dehydrogenase: AUW17_09825.
Step 5: (S)-Malate <=> Fumarate. (S)-Malate <=> Fumarate + H2O (R01082, EC 4.2.1.2). Catalysed by fumarate hydratase, class II: fumC (AUW17_04635).
Step 6: Fumarate <=> Succinate. Quinone + Succinate <=> Hydroquinone + Fumarate (R02164, EC 1.3.5.1). Catalysed by succinate dehydrogenase flavoprotein subunit: sdhA (AUW17_12560); succinate dehydrogenase iron-sulfur subunit: AUW17_12555; succinate dehydrogenase cytochrome b subunit: AUW17_12565.
Step 7: Succinate <=> Succinyl-CoA. ATP + Succinate + CoA <=> ADP + Orthophosphate + Succinyl-CoA (R00405, EC 6.2.1.5). Catalysed by succinyl-CoA synthetase alpha subunit: AUW17_05035; succinyl-CoA synthetase beta subunit: sucC (AUW17_03510).
Step 8: Succinyl-CoA <=> 2-Oxoglutarate. Reaction R01197. No gene is listed for this step.
Step 9: 2-Oxoglutarate <=> Isocitrate. Isocitrate + NADP+ <=> 2-Oxoglutarate + CO2 + NADPH + H+ (R00267, EC 1.1.1.42). Catalysed by isocitrate dehydrogenase: AUW17_04470.
Step 10: Isocitrate <=> cis-Aconitate. Isocitrate <=> cis-Aconitate + H2O (R01900, EC 4.2.1.3). Catalysed by aconitate hydratase: AUW17_06005; aconitate hydratase 2 / 2-methylisocitrate dehydratase: AUW17_05990.
Step 11: cis-Aconitate <=> Citrate. Citrate <=> cis-Aconitate + H2O (R01325, EC 4.2.1.3). Catalysed by aconitate hydratase: AUW17_06005; aconitate hydratase 2 / 2-methylisocitrate dehydratase: AUW17_05990.
Step 12: Citrate <=> (3S)-Citryl-CoA. Reaction R01322. No gene is listed for this step.
Step 13: (3S)-Citryl-CoA <=> Oxaloacetate + Acetyl-CoA. Reaction R00354. No gene is listed for this step.

Pentose phosphate pathway (Pentose phosphate cycle) (module M00004, partly present):
Step 1: beta-D-Glucose 6-phosphate <=> D-Glucono-1,5-lactone 6-phosphate. Reaction R02736 or R10907. No gene is listed for this step.
Step 2: D-Glucono-1,5-lactone 6-phosphate <=> 6-Phospho-D-gluconate. Reaction R02035. No gene is listed for this step.
Step 3: 6-Phospho-D-gluconate <=> D-Ribulose 5-phosphate. Reaction R01528 or R10221. No gene is listed for this step.
Step 4: D-Ribulose 5-phosphate <=> D-Xylulose 5-phosphate. Reaction R01529 (AUW17_01415), as in step 4 of module M00007.
Step 5: From the product of step 3: D-Ribulose 5-phosphate <=> D-Ribose 5-phosphate. Reaction R01056 (AUW17_12705), as in step 5 of module M00007.
Step 6: D-Ribose 5-phosphate + D-Xylulose 5-phosphate <=> Sedoheptulose 7-phosphate + D-Glyceraldehyde 3-phosphate. Reaction R01641 (AUW17_05770, AUW17_06070), as in step 3 of module M00007.
Step 7: Sedoheptulose 7-phosphate + D-Glyceraldehyde 3-phosphate <=> D-Erythrose 4-phosphate + D-Fructose 6-phosphate. Reaction R08575 (AUW17_03660), as in step 2 of module M00007.
Step 8: D-Erythrose 4-phosphate + D-Xylulose 5-phosphate <=> D-Fructose 6-phosphate + D-Glyceraldehyde 3-phosphate. Reaction R01067 (AUW17_05770, AUW17_06070), as in step 1 of module M00007.
Step 9: D-Fructose 6-phosphate <=> alpha-D-Glucose 6-phosphate. alpha-D-Glucose 6-phosphate <=> D-Fructose 6-phosphate (R13199, EC 5.3.1.9). Catalysed by glucose-6-phosphate isomerase: pgi (AUW17_00630).
Step 10: alpha-D-Glucose 6-phosphate <=> beta-D-Glucose 6-phosphate (R02739, EC 5.3.1.9). Catalysed by glucose-6-phosphate isomerase: pgi.

Assimilatory sulfate reduction, sulfate => H2S (module M00176, partly present):
Step 1: Sulfate <=> Adenylyl sulfate. ATP + Sulfate <=> Diphosphate + Adenylyl sulfate (R00529, EC 2.7.7.4). Catalysed by sulfate adenylyltransferase subunit 1: AUW17_05580; sulfate adenylyltransferase subunit 2: AUW17_05575.
Step 2: Adenylyl sulfate <=> 3'-Phosphoadenylyl sulfate. Reaction R00509. No gene is listed for this step.
Step 3: 3'-Phosphoadenylyl sulfate <=> Sulfite. Thioredoxin + 3'-Phosphoadenylyl sulfate <=> Thioredoxin disulfide + Sulfite + Adenosine 3',5'-bisphosphate (R02021, EC 1.8.4.8). Catalysed by phosphoadenosine phosphosulfate reductase: AUW17_05570.
Step 4: Sulfite <=> Hydrogen sulfide. Hydrogen sulfide + 3 NADP+ + 3 H2O <=> Sulfite + 3 NADPH + 3 H+ (R00858, EC 1.8.1.2). Catalysed by sulfite reductase (NADPH) flavoprotein alpha-component: AUW17_03335. Alternatively: Hydrogen sulfide + 6 Oxidized ferredoxin + 3 H2O <=> Sulfite + 6 Reduced ferredoxin + 6 H+ (R00859, EC 1.8.7.1). Catalysed by sulfite reductase (ferredoxin): AUW17_05585.

Further reactions:
- Acetyl-CoA <=> Malonyl-CoA. ATP + Acetyl-CoA + HCO3- <=> ADP + Orthophosphate + Malonyl-CoA (R00742, EC 6.4.1.2). Catalysed by acetyl-CoA carboxylase, biotin carboxylase subunit: AUW17_10910; acetyl-CoA carboxylase carboxyl transferase subunit alpha: AUW17_07045; acetyl-CoA carboxylase carboxyl transferase subunit beta: AUW17_02125; acetyl-CoA carboxylase biotin carboxyl carrier protein: AUW17_10905.
- (S)-Methylmalonyl-CoA <=> (R)-Methylmalonyl-CoA. (R)-Methylmalonyl-CoA <=> (S)-Methylmalonyl-CoA (R02765, EC 5.1.99.1). Catalysed by methylmalonyl-CoA/ethylmalonyl-CoA epimerase: AUW17_01520.
- (R)-Methylmalonyl-CoA <=> Succinyl-CoA (R00833, EC 5.4.99.2). Catalysed by methylmalonyl-CoA mutase: AUW17_02500, AUW17_02505.
- (S)-3-Hydroxybutanoyl-CoA <=> Acetoacetyl-CoA. (S)-3-Hydroxybutanoyl-CoA + NAD+ <=> Acetoacetyl-CoA + NADH + H+ (R01975, EC 1.1.1.35). Catalysed by 3-hydroxyacyl-CoA dehydrogenase: AUW17_09540.
- Acetoacetyl-CoA <=> Acetyl-CoA. 2 Acetyl-CoA <=> CoA + Acetoacetyl-CoA (R00238, EC 2.3.1.16, 2.3.1.9). Catalysed by acetyl-CoA C-acetyltransferase: AUW17_09910; acetyl-CoA acyltransferase: AUW17_09545.
- (2S)-Ethylmalonyl-CoA <=> (2R)-Ethylmalonyl-CoA (R09979, EC 5.1.99.1). Catalysed by methylmalonyl-CoA/ethylmalonyl-CoA epimerase: AUW17_01520.
- Oxaloacetate + Acetyl-CoA <=> Citrate. Citrate + CoA <=> Acetyl-CoA + H2O + Oxaloacetate (R00351, EC 2.3.3.1). Catalysed by citrate synthase: gltA (AUW17_04145).
- Isocitrate <=> Oxalosuccinate. Isocitrate + NADP+ <=> Oxalosuccinate + NADPH + H+ (R01899, EC 1.1.1.42). Catalysed by isocitrate dehydrogenase: AUW17_04470.
- Oxalosuccinate <=> 2-Oxoglutarate. Oxalosuccinate <=> 2-Oxoglutarate + CO2 (R00268, EC 1.1.1.42). Catalysed by isocitrate dehydrogenase: AUW17_04470.
- 2-Oxoglutarate <=> L-Glutamate. L-Glutamate + NADP+ + H2O <=> 2-Oxoglutarate + Ammonia + NADPH + H+ (R00248, EC 1.4.1.4). Catalysed by glutamate dehydrogenase (NADP+): AUW17_11610.
- Glutaryl-CoA <=> Crotonoyl-CoA. Glutaryl-CoA + Electron-transferring flavoprotein <=> Crotonoyl-CoA + Reduced electron-transferring flavoprotein + CO2 (R02488, EC 1.3.8.6). Catalysed by glutaryl-CoA dehydrogenase: AUW17_00515.
- L-2-Aminoadipate 6-semialdehyde <=> L-2-Aminoadipate (R13037). Catalysed by L-aminoadipate-semialdehyde dehydrogenase: AUW17_12630.
- Glycine <=> L-Serine. 5,10-Methylenetetrahydrofolate + Glycine + H2O <=> Tetrahydrofolate + L-Serine (R00945, EC 2.1.2.1). Catalysed by glycine hydroxymethyltransferase: glyA (AUW17_06115).
- 2-Phospho-D-glycerate <=> Phosphoenolpyruvate. 2-Phospho-D-glycerate <=> Phosphoenolpyruvate + H2O (R00658, EC 4.2.1.11). Catalysed by enolase 1/2/3: eno (AUW17_04140).
- Phenylacetyl-CoA <=> 2-(1,2-Epoxy-1,2-dihydrophenyl)acetyl-CoA. Phenylacetyl-CoA + Oxygen + NADPH + H+ <=> 2-(1,2-Epoxy-1,2-dihydrophenyl)acetyl-CoA + H2O + NADP+ (R09838, EC 1.14.13.149). Catalysed by ring-1,2-phenylacetyl-CoA epoxidase subunit PaaE: AUW17_12325.
- (3S)-3-Hydroxyadipyl-CoA <=> 3-Oxoadipyl-CoA. (3S)-3-Hydroxyadipyl-CoA + NAD+ <=> 3-Oxoadipyl-CoA + NADH + H+ (R06941, EC 1.1.1.157). Catalysed by 3-hydroxybutyryl-CoA dehydrogenase: AUW17_05780.
- 3-Oxoadipyl-CoA <=> Succinyl-CoA. Succinyl-CoA + Acetyl-CoA <=> CoA + 3-Oxoadipyl-CoA (R00829, EC 2.3.1.16). Catalysed by acetyl-CoA acyltransferase: AUW17_09545.
- Coenzyme M 7-mercaptoheptanoylthreonine-phosphate heterodisulfide <=> Coenzyme B + Coenzyme M. Coenzyme M 7-mercaptoheptanoylthreonine-phosphate heterodisulfide + Dihydromethanophenazine <=> Coenzyme B + Coenzyme M + Methanophenazine (R04540, EC 1.8.98.1). Catalysed by heterodisulfide reductase subunit D: AUW17_04005.
- Acetate <=> Acetyl-CoA. ATP + Acetate + CoA <=> AMP + Diphosphate + Acetyl-CoA (R00235, EC 6.2.1.1). Catalysed by acetyl-CoA synthetase: AUW17_08710.
- Formate + Tetrahydrofolate <=> 10-Formyltetrahydrofolate. Tetrahydrofolate + Formate + ATP <=> ADP + Orthophosphate + 10-Formyltetrahydrofolate (R00943, EC 6.3.4.3). Catalysed by formate--tetrahydrofolate ligase: AUW17_10605.
- 10-Formyltetrahydrofolate <=> 5,10-Methenyltetrahydrofolate. 5,10-Methenyltetrahydrofolate + H2O <=> 10-Formyltetrahydrofolate + H+ (R01655, EC 3.5.4.9). Catalysed by methylenetetrahydrofolate dehydrogenase (NADP+) / methenyltetrahydrofolate cyclohydrolase: AUW17_06940.
- 5,10-Methenyltetrahydrofolate <=> 5,10-Methylenetetrahydrofolate. 5,10-Methylenetetrahydrofolate + NADP+ <=> 5,10-Methenyltetrahydrofolate + NADPH (R01220, EC 1.5.1.5). Catalysed by methylenetetrahydrofolate dehydrogenase (NADP+) / methenyltetrahydrofolate cyclohydrolase: AUW17_06940.
- 5,10-Methylenetetrahydrofolate <=> 5-Methyltetrahydrofolate. 5-Methyltetrahydrofolate + NAD+ <=> 5,10-Methylenetetrahydrofolate + NADH + H+ (R07168, EC 1.5.1.54). Catalysed by methylenetetrahydrofolate reductase (NADH): AUW17_05625.
- (2R)-3-Sulfolactate <=> 3-Sulfopyruvate. (2R)-3-Sulfolactate + NAD+ <=> 3-Sulfopyruvate + NADH + H+ (R07136, EC 1.1.1.37). Catalysed by malate dehydrogenase: AUW17_09825.
- L-Aspartate <=> 4-Phospho-L-aspartate. ATP + L-Aspartate <=> ADP + 4-Phospho-L-aspartate (R00480, EC 2.7.2.4). Catalysed by aspartate kinase: AUW17_11800; bifunctional aspartokinase / homoserine dehydrogenase 1: AUW17_05550, AUW17_07280.
- 4-Phospho-L-aspartate <=> L-Aspartate 4-semialdehyde. L-Aspartate 4-semialdehyde + Orthophosphate + NADP+ <=> 4-Phospho-L-aspartate + NADPH + H+ (R02291, EC 1.2.1.11). Catalysed by aspartate-semialdehyde dehydrogenase: AUW17_00285.
- D-Fructose 6-phosphate <=> D-Fructose 1,6-bisphosphate. ATP + D-Fructose 6-phosphate <=> ADP + D-Fructose 1,6-bisphosphate (R00756, EC 2.7.1.11). Catalysed by 6-phosphofructokinase 1: AUW17_03970.
- Oxaloacetate <=> Phosphoenolpyruvate. ATP + Oxaloacetate <=> ADP + Phosphoenolpyruvate + CO2 (R00341, EC 4.1.1.49). Catalysed by phosphoenolpyruvate carboxykinase (ATP): AUW17_10435.
- (S)-Malate <=> Pyruvate + CO2. (S)-Malate + NADP+ <=> Pyruvate + CO2 + NADPH + H+ (R00216, EC 1.1.1.40). Catalysed by malate dehydrogenase (oxaloacetate-decarboxylating)(NADP+): AUW17_00795.
- (Z)-But-2-ene-1,2,3-tricarboxylate <=> (2S,3R)-3-Hydroxybutane-1,2,3-tricarboxylate. (2S,3R)-3-Hydroxybutane-1,2,3-tricarboxylate <=> (Z)-But-2-ene-1,2,3-tricarboxylate + H2O (R04425, EC 4.2.1.99). Catalysed by aconitate hydratase 2 / 2-methylisocitrate dehydratase: AUW17_05990.
- Acetaldehyde <=> Acetate. Acetaldehyde + NAD+ + H2O <=> Acetate + NADH + H+ (R00710, EC 1.2.1.3). Catalysed by aldehyde dehydrogenase (NAD+): AUW17_01310.
- Fumarate + Acetoacetate <=> 4-Fumarylacetoacetate. Acetoacetate + Fumarate <=> 4-Fumarylacetoacetate + H2O (R01364, EC 3.7.1.2). Catalysed by fumarylacetoacetase: AUW17_06110.
- Pyruvate <=> Phosphoenolpyruvate. ATP + Pyruvate <=> ADP + Phosphoenolpyruvate (R00200, EC 2.7.1.40). Catalysed by pyruvate kinase: AUW17_11275.
- Pyruvate <=> Acetyl-CoA. Pyruvate + CoA + NAD+ <=> Acetyl-CoA + CO2 + NADH + H+ (R00209, EC 1.2.1.104). Catalysed by pyruvate dehydrogenase E1 component subunit alpha: AUW17_09980; pyruvate dehydrogenase E1 component subunit beta: AUW17_11465; dihydrolipoyl dehydrogenase: AUW17_08090, AUW17_10200; pyruvate dehydrogenase E2 component (dihydrolipoyllysine-residue acetyltransferase): AUW17_09985.
- (S)-3-Hydroxybutanoyl-CoA <=> Acetoacetyl-CoA. (S)-3-Hydroxybutanoyl-CoA + NADP+ <=> Acetoacetyl-CoA + NADPH + H+ (R01976, EC 1.1.1.157). Catalysed by 3-hydroxybutyryl-CoA dehydrogenase: AUW17_05780.
- 2-Oxoglutarate <=> Succinyl-CoA. 2-Oxoglutarate + CoA + NAD+ <=> Succinyl-CoA + CO2 + NADH + H+ (R08549, EC 1.2.1.105). Catalysed by 2-oxoglutarate dehydrogenase E1 component: AUW17_01300; dihydrolipoyl dehydrogenase: AUW17_08090, AUW17_10200; 2-oxoglutarate dehydrogenase E2 component (dihydrolipoamide succinyltransferase): AUW17_01305, AUW17_04575.
- L-Glutamate <=> L-Glutamyl-tRNA(Glu). tRNA(Glu) + L-Glutamate + ATP <=> L-Glutamyl-tRNA(Glu) + Diphosphate + AMP (R05578, EC 6.1.1.17). Catalysed by glutamyl-tRNA synthetase: AUW17_00055.
- L-Glutamyl-tRNA(Glu) <=> (S)-4-Amino-5-oxopentanoate. L-Glutamyl-tRNA(Glu) + NADPH + H+ <=> (S)-4-Amino-5-oxopentanoate + tRNA(Glu) + NADP+ (R04109, EC 1.2.1.70). Catalysed by glutamyl-tRNA reductase: AUW17_04535.
- (S)-4-Amino-5-oxopentanoate <=> 5-Aminolevulinate. 5-Aminolevulinate <=> (S)-4-Amino-5-oxopentanoate (R02272, EC 5.4.3.8). Catalysed by glutamate-1-semialdehyde 2,1-aminomutase: AUW17_04550.
- 5-Aminolevulinate <=> Porphobilinogen. 2 5-Aminolevulinate <=> Porphobilinogen + 2 H2O (R00036, EC 4.2.1.24). Catalysed by porphobilinogen synthase: AUW17_04545.
- Porphobilinogen <=> Hydroxymethylbilane. 4 Porphobilinogen + H2O <=> Hydroxymethylbilane + 4 Ammonia (R00084, EC 2.5.1.61). Catalysed by hydroxymethylbilane synthase: AUW17_04540.
- Hydroxymethylbilane <=> Uroporphyrinogen III. Hydroxymethylbilane <=> Uroporphyrinogen III + H2O (R03165, EC 4.2.1.75). Catalysed by uroporphyrinogen-III synthase: AUW17_00825.
- Uroporphyrinogen III <=> Precorrin 2. 2 S-Adenosyl-L-methionine + Uroporphyrinogen III <=> 2 S-Adenosyl-L-homocysteine + Precorrin 2 (R03194, EC 2.1.1.107). Catalysed by uroporphyrin-III C-methyltransferase: AUW17_05590.
- 3-Phospho-D-glycerate <=> 3-Phosphonooxypyruvate. 3-Phospho-D-glycerate + NAD+ <=> 3-Phosphonooxypyruvate + NADH + H+ (R01513, EC 1.1.1.95). Catalysed by D-3-phosphoglycerate dehydrogenase / 2-oxoglutarate reductase: AUW17_01245, AUW17_07345, AUW17_08605.
- D-Ribose 5-phosphate <=> 5-Phospho-alpha-D-ribose 1-diphosphate. ATP + D-Ribose 5-phosphate <=> AMP + 5-Phospho-alpha-D-ribose 1-diphosphate (R01049, EC 2.7.6.1). Catalysed by ribose-phosphate pyrophosphokinase: AUW17_00535, AUW17_09465.
- L-Serine <=> O-Acetyl-L-serine. L-Serine + Acetyl-CoA <=> O-Acetyl-L-serine + CoA (R00586, EC 2.3.1.30). Catalysed by serine O-acetyltransferase: AUW17_05605.
- L-Serine <=> 5,10-Methylenetetrahydromethanopterin. L-Serine + 5,6,7,8-Tetrahydromethanopterin <=> 5,10-Methylenetetrahydromethanopterin + Glycine + H2O (R09099, EC 2.1.2.1). Catalysed by glycine hydroxymethyltransferase: glyA.
- 2-Phospho-D-glycerate <=> 3-Phospho-D-glycerate (R01518, EC 5.4.2.12). Catalysed by 2,3-bisphosphoglycerate-independent phosphoglycerate mutase: AUW17_01710.
- alpha-D-Glucose 6-phosphate <=> beta-D-Fructose 6-phosphate (R02740, EC 5.3.1.9). Catalysed by glucose-6-phosphate isomerase: pgi.
- Homogentisate <=> 4-Maleylacetoacetate. Homogentisate + Oxygen <=> 4-Maleylacetoacetate (R02519, EC 1.13.11.5). Catalysed by homogentisate 1,2-dioxygenase: AUW17_00605.
- L-Aspartate 4-semialdehyde <=> (2S,4S)-4-Hydroxy-2,3,4,5-tetrahydrodipicolinate. L-Aspartate 4-semialdehyde + Pyruvate <=> (2S,4S)-4-Hydroxy-2,3,4,5-tetrahydrodipicolinate + H2O (R10147, EC 4.3.3.7). Catalysed by 4-hydroxy-tetrahydrodipicolinate synthase: AUW17_07590.
- 3-Hydroxypimeloyl-CoA <=> 3-Oxopimeloyl-CoA. 3-Hydroxypimeloyl-CoA + NAD+ <=> 3-Oxopimeloyl-CoA + NADH + H+ (R05305, EC 1.1.1.35). Catalysed by 3-hydroxyacyl-CoA dehydrogenase: AUW17_09540.
- 3-Oxopimeloyl-CoA <=> Glutaryl-CoA. 3-Oxopimeloyl-CoA + CoA <=> Glutaryl-CoA + Acetyl-CoA (R05586, EC 2.3.1.16). Catalysed by acetyl-CoA acyltransferase: AUW17_09545.
- Ammonia <=> L-Glutamine. ATP + L-Glutamate + Ammonia <=> ADP + Orthophosphate + L-Glutamine (R00253, EC 6.3.1.2). Catalysed by glutamine synthetase: AUW17_09570, AUW17_09575.
- 3'-Phosphoadenylyl sulfate <=> Adenylyl sulfate. 3'-Phosphoadenylyl sulfate + H2O <=> Adenylyl sulfate + Orthophosphate (R00508, EC 3.1.3.7). Catalysed by bifunctional oligoribonuclease and PAP phosphatase NrnA: AUW17_02970.
- UDP-glucose <=> UDP-glucuronate. UDP-glucose + H2O + 2 NAD+ <=> UDP-glucuronate + 2 NADH + 2 H+ (R00286, EC 1.1.1.22). Catalysed by UDPglucose 6-dehydrogenase: AUW17_02335.
- D-Fructose 1-phosphate <=> Glycerone phosphate. D-Fructose 1-phosphate <=> Glycerone phosphate + D-Glyceraldehyde (R02568, EC 4.1.2.13). Catalysed by fructose-bisphosphate aldolase, class II: AUW17_02130.
- D-Glucose 1-phosphate <=> alpha-D-Glucose. D-Glucose 1-phosphate + H2O <=> alpha-D-Glucose + Orthophosphate (R00947, EC 3.1.3.10). Catalysed by glucose-1-phosphatase: AUW17_06260.
- D-Glucose 1-phosphate <=> alpha-D-Glucose 6-phosphate (R00959, EC 5.4.2.2). Catalysed by phosphoglucomutase: AUW17_04910.
- Butanoyl-CoA <=> Crotonoyl-CoA. Butanoyl-CoA + NAD+ <=> Crotonoyl-CoA + NADH + H+ (R01171, EC 1.3.1.44). Catalysed by enoyl-[acyl-carrier protein] reductase / trans-2-enoyl-CoA reductase (NAD+): AUW17_03790.
- Pyridoxamine <=> Pyridoxal. Pyridoxamine + H2O + Oxygen <=> Pyridoxal + Ammonia + Hydrogen peroxide (R01710, EC 1.4.3.5). Catalysed by pyridoxamine 5'-phosphate oxidase: AUW17_02945.
- Pyridoxine <=> Pyridoxal. Pyridoxine + Oxygen <=> Pyridoxal + Hydrogen peroxide (R01711, EC 1.4.3.5). Catalysed by pyridoxamine 5'-phosphate oxidase: AUW17_02945.
- L-Homoserine <=> O-Phospho-L-homoserine. ATP + L-Homoserine <=> ADP + O-Phospho-L-homoserine (R01771, EC 2.7.1.39). Catalysed by homoserine kinase: AUW17_07285.
- O-Phospho-L-homoserine <=> L-Threonine. O-Phospho-L-homoserine + H2O <=> L-Threonine + Orthophosphate (R01466, EC 4.2.3.1). Catalysed by threonine synthase: AUW17_07290.
- L-Homoserine <=> L-Aspartate 4-semialdehyde. L-Homoserine + NAD+ <=> L-Aspartate 4-semialdehyde + NADH + H+ (R01773, EC 1.1.1.3). Catalysed by bifunctional aspartokinase / homoserine dehydrogenase 1: AUW17_05550, AUW17_07280.
- L-Homoserine <=> L-Aspartate 4-semialdehyde. L-Homoserine + NADP+ <=> L-Aspartate 4-semialdehyde + NADPH + H+ (R01775, EC 1.1.1.3). Catalysed by bifunctional aspartokinase / homoserine dehydrogenase 1: AUW17_05550, AUW17_07280.
- LL-2,6-Diaminoheptanedioate <=> meso-2,6-Diaminoheptanedioate (R02735, EC 5.1.1.7). Catalysed by diaminopimelate epimerase: AUW17_07890.
- meso-2,6-Diaminoheptanedioate <=> L-Lysine. meso-2,6-Diaminoheptanedioate <=> L-Lysine + CO2 (R00451, EC 4.1.1.20). Catalysed by diaminopimelate decarboxylase: AUW17_05740.
- D-Allose 6-phosphate <=> D-Allulose 6-phosphate (R09030, EC 5.3.1.6). Catalysed by ribose 5-phosphate isomerase B: AUW17_12705.
- 3-Hydroxy-3-(4-methylpent-3-en-1-yl)glutaryl-CoA <=> 7-Methyl-3-oxo-6-octenoyl-CoA. 3-Hydroxy-3-(4-methylpent-3-en-1-yl)glutaryl-CoA <=> 7-Methyl-3-oxo-6-octenoyl-CoA + Acetate (R08090, EC 4.1.3.4). Catalysed by hydroxymethylglutaryl-CoA lyase: AUW17_06765.
- 7-Methyl-3-oxo-6-octenoyl-CoA <=> 5-Methylhex-4-enoyl-CoA + Acetyl-CoA. 7-Methyl-3-oxo-6-octenoyl-CoA + CoA <=> 5-Methylhex-4-enoyl-CoA + Acetyl-CoA (R08091, EC 2.3.1.16). Catalysed by acetyl-CoA acyltransferase: AUW17_09545.
- 5-Methyl-3-oxo-4-hexenoyl-CoA <=> 3-Methylcrotonyl-CoA. 5-Methyl-3-oxo-4-hexenoyl-CoA + CoA <=> 3-Methylcrotonyl-CoA + Acetyl-CoA (R08095, EC 2.3.1.16). Catalysed by acetyl-CoA acyltransferase: AUW17_09545.
- O-Phospho-L-serine <=> 3-Phosphonooxypyruvate. O-Phospho-L-serine + 2-Oxoglutarate <=> 3-Phosphonooxypyruvate + L-Glutamate (R04173, EC 2.6.1.52). Catalysed by phosphoserine aminotransferase: AUW17_07340.
- 2,3,4,5-Tetrahydrodipicolinate <=> (2S,4S)-4-Hydroxy-2,3,4,5-tetrahydrodipicolinate. 2,3,4,5-Tetrahydrodipicolinate + NAD+ + H2O <=> (2S,4S)-4-Hydroxy-2,3,4,5-tetrahydrodipicolinate + NADH + H+ (R04198, EC 1.17.1.8). Catalysed by 4-hydroxy-tetrahydrodipicolinate reductase: AUW17_03430.
- 2,3,4,5-Tetrahydrodipicolinate <=> (2S,4S)-4-Hydroxy-2,3,4,5-tetrahydrodipicolinate. 2,3,4,5-Tetrahydrodipicolinate + NADP+ + H2O <=> (2S,4S)-4-Hydroxy-2,3,4,5-tetrahydrodipicolinate + NADPH + H+ (R04199, EC 1.17.1.8). Catalysed by 4-hydroxy-tetrahydrodipicolinate reductase: AUW17_03430.
- 2,3,4,5-Tetrahydrodipicolinate <=> N-Succinyl-2-L-amino-6-oxoheptanedioate. Succinyl-CoA + 2,3,4,5-Tetrahydrodipicolinate + H2O <=> CoA + N-Succinyl-2-L-amino-6-oxoheptanedioate (R04365, EC 2.3.1.117). Catalysed by 2,3,4,5-tetrahydropyridine-2,6-dicarboxylate N-succinyltransferase: AUW17_04865.
- N-Succinyl-LL-2,6-diaminoheptanedioate <=> N-Succinyl-2-L-amino-6-oxoheptanedioate. N-Succinyl-LL-2,6-diaminoheptanedioate + 2-Oxoglutarate <=> N-Succinyl-2-L-amino-6-oxoheptanedioate + L-Glutamate (R04475, EC 2.6.1.17). Catalysed by acetylornithine/N-succinyldiaminopimelate aminotransferase: AUW17_05690.
- Chloroacetaldehyde <=> Chloroacetic acid. Chloroacetaldehyde + NAD+ + H2O <=> Chloroacetic acid + NADH + H+ (R05286, EC 1.2.1.3). Catalysed by aldehyde dehydrogenase (NAD+): AUW17_01310.
- trans-3-Chloroallyl aldehyde <=> trans-3-Chloroacrylic acid. trans-3-Chloroallyl aldehyde + H2O <=> trans-3-Chloroacrylic acid + 2 H+ (R05237, EC 1.2.1.3). Catalysed by aldehyde dehydrogenase (NAD+): AUW17_01310.
- cis-3-Chloroallyl aldehyde <=> cis-3-Chloroacrylic acid. cis-3-Chloroallyl aldehyde + H2O <=> cis-3-Chloroacrylic acid + 2 H+ (R05238, EC 1.2.1.3). Catalysed by aldehyde dehydrogenase (NAD+): AUW17_01310.
- Benzoylacetyl-CoA <=> Benzoyl-CoA. Benzoylacetyl-CoA + CoA <=> Benzoyl-CoA + Acetyl-CoA (R05506, EC 2.3.1.16). Catalysed by acetyl-CoA acyltransferase: AUW17_09545.
- 3,24-Dioxocholest-4-en-26-oyl-CoA <=> 3-Oxochol-4-en-24-oyl-CoA. 3,24-Dioxocholest-4-en-26-oyl-CoA + CoA <=> 3-Oxochol-4-en-24-oyl-CoA + Propanoyl-CoA (R13467, EC 2.3.1.16). Catalysed by acetyl-CoA acyltransferase: AUW17_09545.
- 3,22-Dioxochol-4-en-24-oyl-CoA <=> 3-Oxopregnene-20-carboxyl-CoA. 3,22-Dioxochol-4-en-24-oyl-CoA + CoA <=> 3-Oxopregnene-20-carboxyl-CoA + Acetyl-CoA (R13471, EC 2.3.1.16). Catalysed by acetyl-CoA acyltransferase: AUW17_09545.
- 3-[(3aS,4S,5R,7aS)-5-Hydroxy-7a-methyl-1-oxooctahydro-1H-inden-4-yl]-3-oxopropanoyl-CoA <=> (3aS,4S,5R,7aS)-5-Hydroxy-7a-methyl-1-oxooctahydro-1H-indene-4-carboxyl-CoA + Acetyl-CoA. 3-[(3aS,4S,5R,7aS)-5-Hydroxy-7a-methyl-1-oxooctahydro-1H-inden-4-yl]-3-oxopropanoyl-CoA + CoA <=> (3aS,4S,5R,7aS)-5-Hydroxy-7a-methyl-1-oxooctahydro-1H-indene-4-carboxyl-CoA + Acetyl-CoA (R13479, EC 2.3.1.16). Catalysed by acetyl-CoA acyltransferase: AUW17_09545.
- 9-Carboxy-6-methyl-3,7-dioxononanoyl-CoA <=> 7-Carboxy-4-methyl-5-oxoheptanoyl-CoA. 9-Carboxy-6-methyl-3,7-dioxononanoyl-CoA + CoA <=> 7-Carboxy-4-methyl-5-oxoheptanoyl-CoA + Acetyl-CoA (R13483, EC 2.3.1.16). Catalysed by acetyl-CoA acyltransferase: AUW17_09545.

Modules complete in this genome:
- Pentose phosphate pathway, non-oxidative phase, fructose-6P => ribose-5P (M00007)
- Phosphate acetyltransferase-acetate kinase pathway, acetyl-CoA => acetate (M00579)
